Alanine and aspartate metabolism in Campylobacter showae CSUNSWCD
Subsystem of AGORA2 Campylobacter showae CSUNSWCD, a genome-scale metabolic model of Campylobacter showae CSUNSWCD, version 2.01. It holds 8 reactions and 9 genes.

- L-alanine ⇌ D-alanine in the cytosol. Alanine Racemase (EC 5.1.1.1), encoded by 1244083.3.515.peg. Rhea 20252; KEGG R00401; MetaNetX MNXR95693.
- 2 D-alanine + ATP → ADP + D-Alanyl-D-alanine + H+ + phosphate in the cytosol. D-alanine--D-alanine ligase (EC 6.3.2.4), no gene assigned. MetaNetX MNXR614.
- N-acetyl-L-aspartate(2-) + H2O → Acetate + L-aspartate in the cytosol. N-Acetyl-L-Aspartate Amidohydrolase (EC 3.5.1.15), encoded by g.25852.CDS.101. MetaNetX MNXR101806.
- L-aspartate + ATP + L-citrulline → AMP + N(omega)-(L-Arginino)succinate + H+ + Diphosphate in the cytosol. Argininosuccinate Synthase (EC 6.3.4.5), encoded by 1244083.3.1030_23.peg. Rhea 10935; KEGG R01954; MetaNetX MNXR95949.
- N(omega)-(L-Arginino)succinate ⇌ L-arginine + Fumarate in the cytosol. Argininosuccinate Lyase (EC 4.3.2.1), encoded by 1244083.3.1146_25.peg or 1244083.3.610_26.peg. Rhea 24023; KEGG R01086; MetaNetX MNXR95948.
- L-aspartate → Fumarate + Ammonium in the cytosol. L-aspartase (EC 4.3.1.1), encoded by 1244083.3.peg.1963. Rhea 16604; KEGG R00490; MetaNetX MNXR96099.
- 2-Oxoglutarate + L-aspartate ⇌ L-glutamate + Oxaloacetate in the cytosol. Aspartate Transaminase (EC 2.6.1.1), encoded by 1244083.3.1003.peg or 1244083.3.1518.peg. Rhea 21827; KEGG R00355; MetaNetX MNXR96079.
- L-asparagine + H2O → L-aspartate + Ammonium in the cytosol. L-Asparagine Amidohydrolase / Cyanoamino Acid Metabolism / Nitrogen Metabolism Ec:3.5.1.1 Ec:3.5.1.38, encoded by 1244083.3.825_15.peg. MetaNetX MNXR81754.

Genes: 1244083.3.515.peg, 1244083.3.1146_25.peg, 1244083.3.610_26.peg, 1244083.3.1030_23.peg, 1244083.3.peg.1963, 1244083.3.1003.peg, 1244083.3.1518.peg, g.25852.CDS.101, 1244083.3.825_15.peg